A KEGG organism pathway
Organism: Kosakonia sp. CCTCC M2018092 (Prokaryotes > Bacteria > Enterobacteria > Kosakonia)
Genes are placed on KEGG's reference pathway by orthology. The organism may not use every step.

## Reaction sequence 1
Step 1: Acetyl-CoA + Oxaloacetate <=> Citrate. Citrate + CoA <=> Acetyl-CoA + H2O + Oxaloacetate (R00351, EC 2.3.3.1). Catalysed by citrate synthase: EH164_15700.
Step 2: Citrate <=> cis-Aconitate. Citrate <=> cis-Aconitate + H2O (R01325, EC 4.2.1.3). Catalysed by aconitate hydratase: acnA (EH164_10775); aconitate hydratase 2 / 2-methylisocitrate dehydratase: acnB (EH164_18425).
Step 3: cis-Aconitate <=> Isocitrate. Isocitrate <=> cis-Aconitate + H2O (R01900, EC 4.2.1.3). Catalysed by aconitate hydratase: acnA; aconitate hydratase 2 / 2-methylisocitrate dehydratase: acnB.
Step 4: Isocitrate => Glyoxylate. Isocitrate <=> Succinate + Glyoxylate (R00479, EC 4.1.3.1). Catalysed by isocitrate/methylisocitrate lyase: aceA (EH164_20975).
Step 5: Acetyl-CoA + Glyoxylate <=> (S)-Malate. (S)-Malate + CoA <=> Acetyl-CoA + H2O + Glyoxylate (R00472, EC 2.3.3.9). Catalysed by malate synthase: EH164_20980.
Step 6: (S)-Malate <=> Oxaloacetate. (S)-Malate + NAD+ <=> Oxaloacetate + NADH + H+ (R00342, EC 1.1.1.37). Catalysed by malate dehydrogenase: EH164_02295.

## Further reactions
- Acetyl-CoA => Acetoacetyl-CoA. 2 Acetyl-CoA <=> CoA + Acetoacetyl-CoA (R00238, EC 2.3.1.9). Catalysed by acetyl-CoA C-acetyltransferase: EH164_03890.
- 2-Phosphoglycolate => Glycolate. 2-Phosphoglycolate + H2O <=> Glycolate + Orthophosphate (R01334, EC 3.1.3.18). Catalysed by phosphoglycolate phosphatase: EH164_01660.
- Hydrogen peroxide => Oxygen. 2 Hydrogen peroxide <=> Oxygen + 2 H2O (R00009, EC 1.11.1.6). Catalysed by catalase: EH164_12895, EH164_11310.
- Glycine => L-Serine. 5,10-Methylenetetrahydrofolate + Glycine + H2O <=> Tetrahydrofolate + L-Serine (R00945, EC 2.1.2.1). Catalysed by glycine hydroxymethyltransferase: EH164_05660.
- Hydroxypyruvate => D-Glycerate. D-Glycerate + NAD+ <=> Hydroxypyruvate + NADH + H+ (R01388, EC 1.1.1.29, 1.1.1.81). Catalysed by glycerate dehydrogenase: EH164_17445; glyoxylate/hydroxypyruvate/2-ketogluconate reductase: ghrB (EH164_00795); glyoxylate/hydroxypyruvate reductase: ghrA (EH164_14080).
- Hydroxypyruvate => D-Glycerate. D-Glycerate + NADP+ <=> Hydroxypyruvate + NADPH + H+ (R01392, EC 1.1.1.79, 1.1.1.81). Catalysed by glyoxylate/hydroxypyruvate/2-ketogluconate reductase: ghrB; glyoxylate/hydroxypyruvate reductase: ghrA.
- Glycine => Ammonia. Glycine + Tetrahydrofolate + NAD+ <=> 5,10-Methylenetetrahydrofolate + Ammonia + CO2 + NADH + H+ (R01221, EC 1.4.1.27). Catalysed by glycine cleavage system P protein (glycine dehydrogenase): EH164_03645; dihydrolipoyl dehydrogenase: lpdA (EH164_16865), lpdA (EH164_18440); glycine cleavage system T protein (aminomethyltransferase): gcvT (EH164_03635); glycine cleavage system H protein: gcvH (EH164_03640).
- Formate <=> CO2. Formate + NAD+ <=> H+ + CO2 + NADH (R00519, EC 1.17.1.9). Catalysed by formate dehydrogenase major subunit: EH164_10110, EH164_22035, fdnG (EH164_22040); formate dehydrogenase iron-sulfur subunit: fdxH (EH164_22045); formate dehydrogenase subunit gamma: EH164_22050.
- Glycolaldehyde <=> Glycolate. Glycolaldehyde + NAD+ + H2O <=> Glycolate + NADH + H+ (R01333, EC 1.2.1.21). Catalysed by lactaldehyde dehydrogenase / glycolaldehyde dehydrogenase: EH164_11220.
- Glycolate <=> Glyoxylate. Glycolate + NADP+ <=> Glyoxylate + NADPH + H+ (R00465, EC 1.1.1.79). Catalysed by glyoxylate/hydroxypyruvate/2-ketogluconate reductase: ghrB; glyoxylate/hydroxypyruvate reductase: ghrA.
- Glycolate <=> Glyoxylate. Glycolate + NAD+ <=> Glyoxylate + NADH + H+ (R00717, EC 1.1.1.29). Catalysed by glycerate dehydrogenase: EH164_17445.
- L-Glutamate => L-Glutamine. ATP + L-Glutamate + Ammonia <=> ADP + Orthophosphate + L-Glutamine (R00253, EC 6.3.1.2). Catalysed by glutamine synthetase: EH164_22095.
- D-Glycerate <=> 2-Hydroxy-3-oxopropanoate. D-Glycerate + NAD+ <=> 2-Hydroxy-3-oxopropanoate + NADH + H+ (R01745, EC 1.1.1.60). Catalysed by 2-hydroxy-3-oxopropionate reductase: EH164_02730.
- D-Glycerate <=> 2-Hydroxy-3-oxopropanoate. D-Glycerate + NADP+ <=> 2-Hydroxy-3-oxopropanoate + NADPH + H+ (R01747, EC 1.1.1.60). Catalysed by 2-hydroxy-3-oxopropionate reductase: EH164_02730.
- D-Glycerate => 2-Phospho-D-glycerate. D-Glycerate + ATP <=> 2-Phospho-D-glycerate + ADP (R08572, EC 2.7.1.165). Catalysed by glycerate 2-kinase: EH164_17885, garK (EH164_02735).
- Acetate => Acetyl-CoA. ATP + Acetate + CoA <=> AMP + Diphosphate + Acetyl-CoA (R00235, EC 6.2.1.1). Catalysed by acetyl-CoA synthetase: acs (EH164_20590).
- 4-Hydroxy-2-oxoglutarate <=> Pyruvate + Glyoxylate (R00470, EC 4.1.3.42). Catalysed by 2-dehydro-3-deoxyphosphogluconate aldolase / (4S)-4-hydroxy-2-oxoglutarate aldolase: EH164_09470.
- N-Formylderivatives => Formate. 10-Formyltetrahydrofolate + H2O <=> Formate + Tetrahydrofolate (R00944, EC 3.5.1.10). Catalysed by formyltetrahydrofolate deformylase: purU (EH164_10575).

Name of this pathway: Glyoxylate and dicarboxylate metabolism - Kosakonia sp. CCTCC M2018092
KEGG pathway kot00630
Class: Metabolism > Carbohydrate metabolism

## Modules complete in this genome
- Glyoxylate cycle (M00012)
- Glycine cleavage system (M00621)
